Histidine metabolism in an organism or community that the file does not name
Subsystem of Model Exported from COBRA Toolbox (emilpaulitz/PCM), a genome-scale metabolic model of an organism or community that the file does not name. It holds 12 reactions and 22 genes.

reaction | equation | compartment | EC | gene rule | PMID
1-(5-phospho-D-ribosyl)-ATP:diphosphate phospho-alpha-D-ribosyl-transferase | Diphosphate, Pyrophosphate + 1-(5-Phospho-D-ribosyl)-ATP <=> Adenosine 5-triphosphate + 6 H+, proton + 5-Phosphoribosyl 1-pyrophosphate | chloroplast | 2.4.2.17 | - | -
L-histidinol:NAD+ oxidoreductase | NAD+ + L-histidinol <=> NADH + H+, proton + L-histidinal | chloroplast | 1.1.1.23 | LOC120082890 or lcl_NC_052356.1_prot_XP_038894205.1_998 or lcl_NC_052356.1_prot_XP_038894206.1_999 or lcl_NC_052356.1_prot_XP_038894207.1_995 or lcl_NC_052356.1_prot_XP_038894208.1_1005 or lcl_NC_052356.1_prot_XP_038894209.1_1000 or lcl_NC_052356.1_prot_XP_038894210.1_1001 or lcl_NC_052356.1_prot_XP_038894212.1_1002 or lcl_NC_052356.1_prot_XP_038894213.1_1003 or lcl_NC_052356.1_prot_XP_038894214.1_1004 | -
5-Amino-2-oxopentanoate:2-oxoglutarate aminotransferase | alpha-Ketoglutarate, 2-Oxoglutarate + H+, proton + L-Histidinol phosphate <=> Glutamate + 3-(Imidazol-4-yl)-2-oxopropyl phosphate | chloroplast | 2.6.1.9 | LOC120086745 | -
L-histidinal:NAD+ oxidoreductase | H2O, water + NAD+ + L-histidinal => NADH + H+, proton + L-Histidine | chloroplast | 1.1.1.23 | LOC120082890 or lcl_NC_052356.1_prot_XP_038894205.1_998 or lcl_NC_052356.1_prot_XP_038894206.1_999 or lcl_NC_052356.1_prot_XP_038894207.1_995 or lcl_NC_052356.1_prot_XP_038894208.1_1005 or lcl_NC_052356.1_prot_XP_038894209.1_1000 or lcl_NC_052356.1_prot_XP_038894210.1_1001 or lcl_NC_052356.1_prot_XP_038894212.1_1002 or lcl_NC_052356.1_prot_XP_038894213.1_1003 or lcl_NC_052356.1_prot_XP_038894214.1_1004 | -
S-adenosyl-L-methionine:L-histidine N-methyltransferase | S-Adenosylmethionine + L-Histidine => Adenosylhomocysteine + H+, proton + N(pi)-Methyl-L-histidine | chloroplast | 2.1.1.- | lcl_NC_052350.1_prot_XP_038879499.1_1694 or lcl_NC_052353.1_prot_XP_038888008.1_300 or lcl_NC_052359.1_prot_XP_038904556.1_2865 or lcl_NC_052359.1_prot_XP_038904797.1_1563 | -
L-histidine carboxy-lyase (histamine-forming) | L-Histidine => CO2, carbon dioxide + Histamine | chloroplast | 4.1.1.22 | Potri.002G069800 or Potri.005G190500 | -
L-histidinol-phosphate phosphohydrolase | H2O, water + L-Histidinol phosphate => Orthophosphate + 2 H+, proton + L-histidinol | chloroplast | 3.1.3.15 | - | -
D-erythro-1-(Imidazol-4-yl)glycerol 3-phosphate hydro-lyase | D-erythro-1-(Imidazol-4-yl)glycerol 3-phosphate => H2O, water + 3-(Imidazol-4-yl)-2-oxopropyl phosphate | chloroplast | 4.2.1.19 | LOC120067838 | -
Phosphoribosyl-ATP pyrophosphohydrolase | H2O, water + 1-(5-Phospho-D-ribosyl)-ATP => Diphosphate, Pyrophosphate + 3 H+, proton + Phosphoribosyl-AMP | chloroplast | 3.6.1.31 | - | -
1-(5-phospho-D-ribosyl)-AMP 1,6-hydrolase | H2O, water + Phosphoribosyl-AMP => 5-(5-Phospho-D-ribosylaminoformimino)-1-(5-phosphoribosyl)-imidazole-4-carboxamide | chloroplast | 3.5.4.19 | - | -
N-(5'-phospho-D-ribosylformimino)-5-amino-1- (5''-phospho-D-ribosyl)-4-imidazolecarboxamide ketol-isomerase; | 5-(5-Phospho-D-ribosylaminoformimino)-1-(5-phosphoribosyl)-imidazole-4-carboxamide => N-(5'-Phospho-D-1'-ribulosylformimino)-5-amino-1-(5''-phospho-D-ribosyl)-4-imidazolecarboxamide | chloroplast | 5.3.1.16 | LOC120079774 or lcl_NC_052354.1_prot_XP_038890083.1_29 | -
5-[(5-phospho-1-deoxy-D-ribulos-1-ylamino)methylideneamino]-1-(5-phospho-beta-D-ribosyl)imidazole-4-carboxamide D-erythro-1-(imidazol-4-yl)glycerol 3-phosphate-lyase (L-glutamine-hydrolysing; 5-amino-1-(5-phospho-beta-D-ribosyl)imidazole-4-carboxamide-forming) | Glutamine + N-(5'-Phospho-D-1'-ribulosylformimino)-5-amino-1-(5''-phospho-D-ribosyl)-4-imidazolecarboxamide => Glutamate + 3 H+, proton + D-erythro-1-(Imidazol-4-yl)glycerol 3-phosphate + 5-amino-1-(5-phospho-D-ribosyl)imidazole-4-carboxamide | chloroplast | 4.3.2.10 | lcl_NC_052357.1_prot_XP_038897941.1_1662 or lcl_NC_052357.1_prot_XP_038897942.1_1661 | -